filtered-Reactions.tbl (DriesClose/Validation-PaRMMoSaHN): sucrose degradation I (sucrose phosphotransferase)
Organism: an organism or community that the file does not name
3 reactions and 2 genes.

reaction | equation | compartment | EC | gene rule | PMID
rxn00547_c0: ATP:D-fructose 6-phosphotransferase | ATP + D-Fructose → H+ + ADP + D-fructose-6-phosphate | cytosol | 2.7.1.4 | MAHDIM_03950 or MAHDIM_08080 | -
rxn15081_c0: ATP:D-fructose 6-phosphotransferase | ATP + D-Fructose → H+ + ADP + 6-O-phosphonato-beta-D-fructofuranose | cytosol | 2.7.1.4 | MAHDIM_03950 or MAHDIM_08080 | -
rxn15435_c0: ATP:D-fructose 6-phosphotransferase | ATP + FRUCTOSE → H+ + ADP + 6-O-phosphonato-beta-D-fructofuranose | cytosol | 2.7.1.4 | MAHDIM_03950 or MAHDIM_08080 | -